Opt224308_1_SEED_model (taylor-oconnell/gapfilling_metabolic_networks): Reactions with no subsystem (part 3 of 4)
Organism: Bacillus subtilis subsp. subtilis str. 168
453 reactions and 258 genes.

- 10-methyl-dodecanoyl-ACP + H+ + Malonyl-acyl-carrierprotein- => ACP + CO2 + 12-methyl-3-oxo-tetra-decanoyl-ACP in the cytosol. 10-methyl-dodecanoyl-ACP:malonyl-[acyl-carrier-protein] C-acyltransferase (decarboxylating) (EC 2.3.1.0), encoded by 0000000.0.peg.1135.
- H+ + 12-methyl-3-oxo-tetra-decanoyl-ACP + NADPH <=> 12-methyl-3-hydroxy-tetra-decanoyl-ACP + NADP in the cytosol. 12-methyl-3-oxo-tetra-decanoyl-ACP:NADP+ oxidoreductase (EC 1.1.1.0), encoded by 0000000.0.peg.1593.
- 12-methyl-3-hydroxy-tetra-decanoyl-ACP <=> H2O + 12-methyl-trans-tetra-dec-2-enoyl-ACP in the cytosol. 12-methyl-3-hydroxy-tetra-decanoyl-ACP hydro-lyase (EC 4.2.1.0), encoded by 0000000.0.peg.3644.
- H+ + NADH + 12-methyl-trans-tetra-dec-2-enoyl-ACP => 12-methyl-tetra-decanoyl-ACP + NAD in the cytosol. 12-methyl-trans-tetra-dec-2-enoyl-ACP:NAD+ oxidoreductase (A-specific) (EC 1.3.1.0), encoded by 0000000.0.peg.1173.
- 12-methyl-tetra-decanoyl-ACP + H+ + Malonyl-acyl-carrierprotein- => ACP + CO2 + 14-methyl-3-oxo-hexa-decanoyl-ACP in the cytosol. 12-methyl-tetra-decanoyl-ACP:malonyl-[acyl-carrier-protein] C-acyltransferase (decarboxylating) (EC 2.3.1.0), encoded by 0000000.0.peg.1135.
- H+ + 14-methyl-3-oxo-hexa-decanoyl-ACP + NADPH <=> 14-methyl-3-hydroxy-hexa-decanoyl-ACP + NADP in the cytosol. 14-methyl-3-oxo-hexa-decanoyl-ACP:NADP+ oxidoreductase (EC 1.1.1.0), encoded by 0000000.0.peg.1593.
- 14-methyl-3-hydroxy-hexa-decanoyl-ACP <=> 14-methyl-trans-hexa-dec-2-enoyl-ACP + H2O in the cytosol. 14-methyl-3-hydroxy-hexa-decanoyl-ACP hydro-lyase (EC 4.2.1.0), encoded by 0000000.0.peg.3644.
- 14-methyl-trans-hexa-dec-2-enoyl-ACP + H+ + NADPH => 14-methyl-hexa-decanoyl-ACP + NADP in the cytosol. 14-methyl-trans-hexa-dec-2-enoyl-ACP:NADP+ oxidoreductase (A-specific) (EC 1.3.1.0), encoded by 0000000.0.peg.864.
- 14-methyl-trans-hexa-dec-2-enoyl-ACP + H+ + NADH => 14-methyl-hexa-decanoyl-ACP + NAD in the cytosol. 14-methyl-trans-hexa-dec-2-enoyl-ACP:NAD+ oxidoreductase (A-specific) (EC 1.3.1.0), encoded by 0000000.0.peg.1173.
- H+ + 12-methyl-trans-tetra-dec-2-enoyl-ACP + NADPH => 12-methyl-tetra-decanoyl-ACP + NADP in the cytosol. 12-methyl-trans-tetra-dec-2-enoyl-ACP:NADP+ oxidoreductase (A-specific) (EC 1.3.1.0), encoded by 0000000.0.peg.864.
- H+ + 10-methyl-trans-dodec-2-enoyl-ACP + NADPH => 10-methyl-dodecanoyl-ACP + NADP in the cytosol. 10-methyl-trans-dodec-2-enoyl-ACP:NADP+ oxidoreductase (A-specific) (EC 1.3.1.0), encoded by 0000000.0.peg.864.
- 8-methyl-trans-dec-2-enoyl-ACP + H+ + NADPH => 8-methyl-decanoyl-ACP + NADP in the cytosol. 8-methyl-trans-dec-2-enoyl-ACP:NADP+ oxidoreductase (A-specific) (EC 1.3.1.0), encoded by 0000000.0.peg.864.
- H+ + NADH + 6-methyl-trans-oct-2-enoyl-ACP => 6-methyl-octanoyl-ACP + NAD in the cytosol. 6-methyl-trans-oct-2-enoyl-ACP:NAD+ oxidoreductase (A-specific) (EC 1.3.1.0), encoded by 0000000.0.peg.1173.
- H+ + 4-methyl-trans-hex-2-enoyl-ACP + NADPH => NADP + 4-methyl-hexanoyl-ACP in the cytosol. 4-methyl-trans-hex-2-enoyl-ACP:NADP+ oxidoreductase (A-specific) (EC 1.3.1.0), encoded by 0000000.0.peg.864.
- 1-tetradecanoyl-sn-glycerol 3-phosphate + H2O <=> H+ + Glycerol-3-phosphate + Myristic acid in the cytosol. Lysophospholipase L1 (2-acylglycerophosphotidate, n-C14:0) (periplasm) (EC 3.1.1.5), encoded by 0000000.0.peg.3054.
- H2O + 1-tetradec-7-enoyl-sn-glycerol 3-phosphate <=> H+ + Glycerol-3-phosphate + tetradecenoate in the cytosol. Lysophospholipase L1 (2-acylglycerophosphotidate, n-C14:1) (periplasm) (EC 3.1.1.5), encoded by 0000000.0.peg.3054.
- CDP-1,2-dioctadec-11-enoylglycerol + Glycerol-3-phosphate <=> Phosphatidylglycerophosphate dioctadec-11-enoyl + CMP in the cytosol. Phosphatidylglycerol synthase (n-C18:1) (EC 2.7.8.5), encoded by 0000000.0.peg.1695.
- H2O + 2-dodecanoyl-sn-glycerol 3-phosphate <=> H+ + ddca + Glycerol-3-phosphate in the cytosol. Lysophospholipase L2 (2-acylglycerophosphotidate, n-C12:0) (EC 3.1.1.5), encoded by 0000000.0.peg.3054.
- Octadecanoyl-ACP + Glycerol-3-phosphate => 1-octadecanoyl-sn-glycerol 3-phosphate + ACP in the cytosol. glycerol-3-phosphate acyltransferase (C18:0) (EC 2.3.1.15), encoded by 0000000.0.peg.1591 and 0000000.0.peg.1810.
- Octadecanoyl-ACP + 1-octadecanoyl-sn-glycerol 3-phosphate => ACP + 1,2-dioctadecanoyl-sn-glycerol 3-phosphate in the cytosol. 1-octadecanoyl-sn-glycerol 3-phosphate O-acyltransferase (n-C18:0) (EC 2.3.1.51), encoded by 0000000.0.peg.954.
- 1-octadecanoyl-sn-glycerol 3-phosphate + H2O <=> ocdca + H+ + Glycerol-3-phosphate in the cytosol. Lysophospholipase L1 (2-acylglycerophosphotidate, n-C18:0) (periplasm) (EC 3.1.1.5), encoded by 0000000.0.peg.3054 or 0000000.0.peg.3054.
- Palmitoyl-CoA + Glycerol-3-phosphate => 1-hexadecanoyl-sn-glycerol 3-phosphate + CoA in the cytosol. palmitoyl-glycerol-3-phosphate O-acyltransferase (EC 2.3.1.15), encoded by 0000000.0.peg.1591 and 0000000.0.peg.1810.
- 1-hexadecanoyl-sn-glycerol 3-phosphate + Palmitoyl-ACP => ACP + 1,2-dihexadecanoyl-sn-glycerol 3-phosphate in the cytosol. 1-hexadecanoyl-sn-glycerol 3-phosphate O-acyltransferase (n-C16:0) (EC 2.3.1.51), encoded by 0000000.0.peg.954.
- 1,2-dihexadecanoyl-sn-glycerol 3-phosphate + CTP <=> PPi + CDP-1,2-dihexadecanoylglycerol in the cytosol. CDP-diacylglycerol synthetase (n-C16:0) (EC 2.7.7.41), encoded by 0000000.0.peg.1657.
- Glycerol-3-phosphate + CDP-1,2-dihexadecanoylglycerol <=> Phosphatidylglycerophosphate dihexadecanoyl + CMP in the cytosol. Phosphatidylglycerol synthase (n-C16:0) (EC 2.7.8.5), encoded by 0000000.0.peg.1695.
- L-Serine + CDP-1,2-dihexadecanoylglycerol => H+ + phosphatidylserine dihexadecanoyl + CMP in the cytosol. Phosphatidylserine syntase (n-C16:0) (EC 2.7.8.8), encoded by 0000000.0.peg.228.
- 2 H+ + phosphatidylserine dihexadecanoyl <=> phosphatidylethanolamine dihexadecanoyl + CO2 in the cytosol. Phosphatidylserine decarboxylase (n-C16:0) (EC 4.1.1.65), encoded by 0000000.0.peg.230.
- ATP + 1,2-Diacyl-sn-glycerol dihexadecanoyl <=> 1,2-dihexadecanoyl-sn-glycerol 3-phosphate + ADP in the cytosol. diacylglycerol kinase (n-C16:0) (EC 2.7.1.107), encoded by 0000000.0.peg.2534.
- Palmitoyl-CoA + 1-hexadecanoyl-sn-glycerol 3-phosphate => 1,2-dihexadecanoyl-sn-glycerol 3-phosphate + CoA in the cytosol. palmitoyl-1-acylglycerol-3-phosphate O-acyltransferase (EC 2.3.1.51), encoded by 0000000.0.peg.954.
- H2O + 2-tetradec-7-enoyl-sn-glycerol 3-phosphate <=> H+ + Glycerol-3-phosphate + tetradecenoate in the cytosol. Lysophospholipase L2 (2-acylglycerophosphotidate, n-C14:1) (EC 3.1.1.5), encoded by 0000000.0.peg.3054.
- Glycerol-3-phosphate + CDP-1,2-dihexadec-9-enoylglycerol <=> Phosphatidylglycerophosphate dihexadec-9-enoyl + CMP in the cytosol. Phosphatidylglycerol synthase (n-C16:1) (EC 2.7.8.5), encoded by 0000000.0.peg.1695.
- Glycerol-3-phosphate + Dodecanoyl-ACP => 1-dodecanoyl-sn-glycerol 3-phosphate + ACP in the cytosol. glycerol-3-phosphate acyltransferase (C12:0) (EC 2.3.1.15), encoded by 0000000.0.peg.1591 and 0000000.0.peg.1810.
- 1-dodecanoyl-sn-glycerol 3-phosphate + Dodecanoyl-ACP => 1,2-didodecanoyl-sn-glycerol 3-phosphate + ACP in the cytosol. 1-tetradecanoyl-sn-glycerol 3-phosphate O-acyltransferase (n-C12:0) (EC 2.3.1.51), encoded by 0000000.0.peg.954.
- 1,2-didodecanoyl-sn-glycerol 3-phosphate + CTP <=> PPi + CDP-1,2-didodecanoylglycerol in the cytosol. CDP-diacylglycerol synthetase (n-C12:0) (EC 2.7.7.41), encoded by 0000000.0.peg.1657.
- CDP-1,2-didodecanoylglycerol + L-Serine => H+ + phosphatidylserine didodecanoyl + CMP in the cytosol. Phosphatidylserine syntase (n-C12:0) (EC 2.7.8.8), encoded by 0000000.0.peg.228.
- 2 H+ + phosphatidylserine didodecanoyl <=> phosphatidylethanolamine didodecanoyl + CO2 in the cytosol. Phosphatidylserine decarboxylase (n-C12:0) (EC 4.1.1.65), encoded by 0000000.0.peg.230.
- Glycerol-3-phosphate + CDP-1,2-didodecanoylglycerol <=> Phosphatidylglycerophosphate didodecanoyl + CMP in the cytosol. Phosphatidylglycerol synthase (n-C12:0) (EC 2.7.8.5), encoded by 0000000.0.peg.1695.
- ATP + 1,2-Diacyl-sn-glycerol didodecanoyl <=> 1,2-didodecanoyl-sn-glycerol 3-phosphate + ADP in the cytosol. diacylglycerol kinase (n-C12:0) (EC 2.7.1.107), encoded by 0000000.0.peg.2534.
- 1-dodecanoyl-sn-glycerol 3-phosphate + H2O <=> H+ + ddca + Glycerol-3-phosphate in the cytosol. Lysophospholipase L1 (2-acylglycerophosphotidate, n-C12:0) (periplasm) (EC 3.1.1.5), encoded by 0000000.0.peg.3054.
- Tetradecenoyl-ACP + Glycerol-3-phosphate => ACP + 1-tetradec-7-enoyl-sn-glycerol 3-phosphate in the cytosol. glycerol-3-phosphate acyltransferase (C14:1) (EC 2.3.1.15), encoded by 0000000.0.peg.1591 and 0000000.0.peg.1810.
- Tetradecenoyl-ACP + 1-tetradec-7-enoyl-sn-glycerol 3-phosphate => ACP + 1,2-ditetradec-7-enoyl-sn-glycerol 3-phosphate in the cytosol. 1-tetradec-7-enoyl-sn-glycerol 3-phosphate O-acyltransferase (n-C14:1) (EC 2.3.1.51), encoded by 0000000.0.peg.954.
- 1,2-ditetradec-7-enoyl-sn-glycerol 3-phosphate + CTP <=> PPi + CDP-1,2-ditetradec-7-enoylglycerol in the cytosol. CDP-diacylglycerol synthetase (n-C14:1) (EC 2.7.7.41), encoded by 0000000.0.peg.1657.
- L-Serine + CDP-1,2-ditetradec-7-enoylglycerol => H+ + phosphatidylserine ditetradec-7-enoyl + CMP in the cytosol. Phosphatidylserine syntase (n-C14:1) (EC 2.7.8.8), encoded by 0000000.0.peg.228.
- 2 H+ + phosphatidylserine ditetradec-7-enoyl <=> phosphatidylethanolamine ditetradec-7-enoyl + CO2 in the cytosol. Phosphatidylserine decarboxylase (n-C14:1) (EC 4.1.1.65), encoded by 0000000.0.peg.230.
- 1,2-Diacyl-sn-glycerol ditetradec-7-enoyl + ATP <=> ADP + 1,2-ditetradec-7-enoyl-sn-glycerol 3-phosphate in the cytosol. diacylglycerol kinase (n-C14:1) (EC 2.7.1.107), encoded by 0000000.0.peg.2534.
- 2-hexadecanoyl-sn-glycerol 3-phosphate + H2O <=> H+ + Glycerol-3-phosphate + Palmitate in the cytosol. Lysophospholipase L2 (2-acylglycerophosphotidate, n-C16:0) (EC 3.1.1.5), encoded by 0000000.0.peg.3054.
- 2-octadecanoyl-sn-glycerol 3-phosphate + H2O <=> ocdca + H+ + Glycerol-3-phosphate in the cytosol. Lysophospholipase L2 (2-acylglycerophosphotidate, n-C18:0) (EC 3.1.1.5), encoded by 0000000.0.peg.3054 or 0000000.0.peg.3054.
- Glycerol-3-phosphate + Palmitoyl-ACP => ACP + 1-hexadecanoyl-sn-glycerol 3-phosphate in the cytosol. glycerol-3-phosphate acyltransferase (C16:0) (EC 2.3.1.15), encoded by 0000000.0.peg.1591 and 0000000.0.peg.1810.
- 2-tetradecanoyl-sn-glycerol 3-phosphate + H2O <=> H+ + Glycerol-3-phosphate + Myristic acid in the cytosol. Lysophospholipase L2 (2-acylglycerophosphotidate, n-C14:0) (EC 3.1.1.5), encoded by 0000000.0.peg.3054.
- H2O + 1-hexadec-9-enoyl-sn-glycerol 3-phosphate <=> H+ + hexadecenoate + Glycerol-3-phosphate in the cytosol. Lysophospholipase L1 (2-acylglycerophosphotidate, n-C16:1) (periplasm) (EC 3.1.1.5), encoded by 0000000.0.peg.3054.
- 2-octadec-11-enoyl-sn-glycerol 3-phosphate + H2O <=> octadecenoate + H+ + Glycerol-3-phosphate in the cytosol. Lysophospholipase L2 (2-acylglycerophosphotidate, n-C18:1) (EC 3.1.1.5), encoded by 0000000.0.peg.3054.
- Glycerol-3-phosphate + Myristoyl-ACP => 1-tetradecanoyl-sn-glycerol 3-phosphate + ACP in the cytosol. glycerol-3-phosphate acyltransferase (C14:0) (EC 2.3.1.15), encoded by 0000000.0.peg.1591 and 0000000.0.peg.1810.
- octadecenoate + H+ + ATP + CoA => AMP + Octadecenoyl-CoA + PPi in the cytosol. fatty-acid--CoA ligase (octadecenoate) (EC 6.2.1.3), encoded by 0000000.0.peg.1027 or 0000000.0.peg.1036 or 0000000.0.peg.1720 or 0000000.0.peg.1829 or 0000000.0.peg.2859 or 0000000.0.peg.417.
- 1-Acyl-sn-glycero-3-phosphoglycerol octadec-11-enoyl + H2O <=> octadecenoate + H+ + Glycerophosphoglycerol in the cytosol. Lysophospholipase L1 (2-acylglycerophosphoglycerol, n-C18:1) (periplasm) (EC 3.1.1.5), encoded by 0000000.0.peg.3054.
- H2O + 2-Acyl-sn-glycero-3-phosphoglycerol tetradecanoyl <=> H+ + Myristic acid + Glycerophosphoglycerol in the cytosol. Lysophospholipase L2 (2-acylglycerophosphoglycerol, n-C14:0) (EC 3.1.1.5), encoded by 0000000.0.peg.3054.
- H2O + 1-Acyl-sn-glycero-3-phosphoglycerol tetradecanoyl <=> H+ + Myristic acid + Glycerophosphoglycerol in the cytosol. Lysophospholipase L1 (2-acylglycerophosphoglycerol, n-C14:0) (periplasm) (EC 3.1.1.5), encoded by 0000000.0.peg.3054.
- H2O + 1-Acyl-sn-glycero-3-phosphoglycerol tetradec-7-enoyl <=> H+ + tetradecenoate + Glycerophosphoglycerol in the cytosol. Lysophospholipase L1 (2-acylglycerophosphoglycerol, n-C14:1) (periplasm) (EC 3.1.1.5), encoded by 0000000.0.peg.3054.
- H2O + 2-Acyl-sn-glycero-3-phosphoglycerol tetradec-7-enoyl <=> H+ + tetradecenoate + Glycerophosphoglycerol in the cytosol. Lysophospholipase L2 (2-acylglycerophosphoglycerol, n-C14:1) (EC 3.1.1.5), encoded by 0000000.0.peg.3054.
- H2O + 2-Acyl-sn-glycero-3-phosphoglycerol hexadec-9-enoyl <=> H+ + hexadecenoate + Glycerophosphoglycerol in the cytosol. Lysophospholipase L2 (2-acylglycerophosphoglycerol, n-C16:1) (EC 3.1.1.5), encoded by 0000000.0.peg.3054.
- 2-Acyl-sn-glycero-3-phosphoglycerol dodecanoyl + H2O <=> H+ + ddca + Glycerophosphoglycerol in the cytosol. Lysophospholipase L2 (2-acylglycerophosphoglycerol, n-C12:0) (EC 3.1.1.5), encoded by 0000000.0.peg.3054.
- 1-Acyl-sn-glycero-3-phosphoethanolamine dodecanoyl + H2O <=> H+ + ddca + Glycerophosphoethanolamine in the cytosol. Lysophospholipase L1 (2-acylglycerophosphoethanolamine, n-C12:0) (periplasm) (EC 3.1.1.5), encoded by 0000000.0.peg.3054.
- H2O + 1-Acyl-sn-glycero-3-phosphoethanolamine hexadecanoyl <=> H+ + Palmitate + Glycerophosphoethanolamine in the cytosol. Lysophospholipase L1 (2-acylglycerophosphoethanolamine, n-C16:0) (periplasm) (EC 3.1.1.5), encoded by 0000000.0.peg.3054.
- 1-Acyl-sn-glycero-3-phosphoglycerol hexadecanoyl + H2O <=> H+ + Palmitate + Glycerophosphoglycerol in the cytosol. Lysophospholipase L1 (2-acylglycerophosphoglycerol, n-C16:0) (periplasm) (EC 3.1.1.5), encoded by 0000000.0.peg.3054.
- 1-Acyl-sn-glycero-3-phosphoglycerol hexadec-9-enoyl + H2O <=> H+ + hexadecenoate + Glycerophosphoglycerol in the cytosol. Lysophospholipase L1 (2-acylglycerophosphoglycerol, n-C16:1) (periplasm) (EC 3.1.1.5), encoded by 0000000.0.peg.3054.
- 1-Acyl-sn-glycero-3-phosphoglycerol dodecanoyl + H2O <=> H+ + ddca + Glycerophosphoglycerol in the cytosol. Lysophospholipase L1 (2-acylglycerophosphoglycerol, n-C12:0) (periplasm) (EC 3.1.1.5), encoded by 0000000.0.peg.3054.
- H2O + 2-Acyl-sn-glycero-3-phosphoglycerol octadec-11-enoyl <=> octadecenoate + H+ + Glycerophosphoglycerol in the cytosol. Lysophospholipase L2 (2-acylglycerophosphoglycerol, n-C18:1) (EC 3.1.1.5), encoded by 0000000.0.peg.3054.
- H2O + 2-Acyl-sn-glycero-3-phosphoethanolamine octadec-11-enoyl <=> octadecenoate + H+ + Glycerophosphoethanolamine in the cytosol. Lysophospholipase L2 (2-acylglycerophosphoethanolamine, n-C18:1) (EC 3.1.1.5), encoded by 0000000.0.peg.3054.
- H2O + 2-Acyl-sn-glycero-3-phosphoethanolamine tetradec-7-enoyl <=> H+ + Glycerophosphoethanolamine + tetradecenoate in the cytosol. Lysophospholipase L2 (2-acylglycerophosphoethanolamine, n-C14:1) (EC 3.1.1.5), encoded by 0000000.0.peg.3054.
- H2O + 1-Acyl-sn-glycero-3-phosphoethanolamine tetradec-7-enoyl <=> H+ + Glycerophosphoethanolamine + tetradecenoate in the cytosol. Lysophospholipase L1 (2-acylglycerophosphoethanolamine, n-C14:1) (periplasm) (EC 3.1.1.5), encoded by 0000000.0.peg.3054.
- H2O + L-2-Lysophosphatidylethanolamine <=> octadecenoate + H+ + Glycerophosphoethanolamine in the cytosol. Lysophospholipase L1 (2-acylglycerophosphoethanolamine, n-C18:1) (periplasm) (EC 3.1.1.5), encoded by 0000000.0.peg.3054.
- 2-Acyl-sn-glycero-3-phosphoethanolamine hexadec-9-enoyl + H2O <=> H+ + hexadecenoate + Glycerophosphoethanolamine in the cytosol. Lysophospholipase L2 (2-acylglycerophosphoethanolamine, n-C16:1) (EC 3.1.1.5), encoded by 0000000.0.peg.3054.
- H2O + 1-Acyl-sn-glycero-3-phosphoethanolamine hexadec-9-enoyl <=> H+ + hexadecenoate + Glycerophosphoethanolamine in the cytosol. Lysophospholipase L1 (2-acylglycerophosphoethanolamine, n-C16:1) (periplasm) (EC 3.1.1.5), encoded by 0000000.0.peg.3054.
- H+ + ATP + hexadecenoate + CoA => Hexadecenoyl-CoA + AMP + PPi in the cytosol. fatty-acid--CoA ligase (hexadecenoate), peroxisomal (EC 6.2.1.3), encoded by 0000000.0.peg.1027 or 0000000.0.peg.1036 or 0000000.0.peg.1720 or 0000000.0.peg.1829 or 0000000.0.peg.2859 or 0000000.0.peg.417.
- Hexadecenoyl-ACP + 1-hexadec-9-enoyl-sn-glycerol 3-phosphate => ACP + 1,2-dihexadec-9-enoyl-sn-glycerol 3-phosphate in the cytosol. 1-hexadec-7-enoyl-sn-glycerol 3-phosphate O-acyltransferase (n-C16:1) (EC 2.3.1.51), encoded by 0000000.0.peg.954.
- 1,2-dihexadec-9-enoyl-sn-glycerol 3-phosphate + CTP <=> PPi + CDP-1,2-dihexadec-9-enoylglycerol in the cytosol. CDP-diacylglycerol synthetase (n-C16:1) (EC 2.7.7.41), encoded by 0000000.0.peg.1657.
- L-Serine + CDP-1,2-dihexadec-9-enoylglycerol => H+ + phosphatidylserine dihexadec-9-enoyl + CMP in the cytosol. Phosphatidylserine syntase (n-C16:1) (EC 2.7.8.8), encoded by 0000000.0.peg.228.
- 2 H+ + phosphatidylserine dihexadec-9-enoyl <=> CO2 + phosphatidylethanolamine dihexadec-9enoyl in the cytosol. Phosphatidylserine decarboxylase (n-C16:1) (EC 4.1.1.65), encoded by 0000000.0.peg.230.
- ATP + 1,2-Diacyl-sn-glycerol dihexadec-9-enoyl <=> ADP + 1,2-dihexadec-9-enoyl-sn-glycerol 3-phosphate in the cytosol. diacylglycerol kinase (n-C16:1) (EC 2.7.1.107), encoded by 0000000.0.peg.2534.
- 2 Phosphatidylglycerol dihexadecanoyl <=> Palmitoylcardiolipin (B. subtilis) + Glycerol in the cytosol. palmitoyl-cardiolipin synthase, encoded by 0000000.0.peg.3666 or 0000000.0.peg.3731.
- 2 Diisotetradecanoylphosphatidylglycerol <=> Isotetradecanoylcardiolipin (B. subtilis) + Glycerol in the cytosol. isotetradecanoyl-cardiolipin synthase, encoded by 0000000.0.peg.3666 or 0000000.0.peg.3731.
- 2 Diisopentadecanoylphosphatidylglycerol <=> Isopentadecanoylcardiolipin (B. subtilis) + Glycerol in the cytosol. isopentadecanoyl-cardiolipin synthase, encoded by 0000000.0.peg.3666 or 0000000.0.peg.3731.
- 2 Diisohexadecanoylphosphatidylglycerol <=> Isohexadecanoylcardiolipin (B. subtilis) + Glycerol in the cytosol. isohexadecanoyl-cardiolipin synthase, encoded by 0000000.0.peg.3666 or 0000000.0.peg.3731.
- ATP + 1,2-Diisoheptadecanoyl-sn-glycerol <=> 1,2-diisoheptadecanoyl-sn-glycerol 3-phosphate + ADP in the cytosol. isoheptadecanoyl-Diacylglycerol kinase (EC 2.7.1.107), encoded by 0000000.0.peg.2534.
- 1-octadec-11-enoyl-sn-glycerol 3-phosphate + Octadecenoyl-ACP => ACP + 1,2-dioctadec-11-enoyl-sn-glycerol 3-phosphate in the cytosol. 1-octadec-7-enoyl-sn-glycerol 3-phosphate O-acyltransferase (n-C18:1) (EC 2.3.1.51), encoded by 0000000.0.peg.954.
- ATP + 1,2-Diacyl-sn-glycerol dioctadec-11-enoyl <=> 1,2-dioctadec-11-enoyl-sn-glycerol 3-phosphate + ADP in the cytosol. diacylglycerol kinase (n-C18:1) (EC 2.7.1.107), encoded by 0000000.0.peg.2534.
- 1,2-dioctadec-11-enoyl-sn-glycerol 3-phosphate + CTP <=> CDP-1,2-dioctadec-11-enoylglycerol + PPi in the cytosol. CDP-diacylglycerol synthetase (n-C18:1) (EC 2.7.7.41), encoded by 0000000.0.peg.1657.
- CDP-1,2-dioctadec-11-enoylglycerol + L-Serine => phosphatidylserine dioctadec-11-enoyl + H+ + CMP in the cytosol. Phosphatidylserine syntase (n-C18:1) (EC 2.7.8.8), encoded by 0000000.0.peg.228.
- phosphatidylserine dioctadec-11-enoyl + 2 H+ <=> CO2 + phosphatidylethanolamine dioctadec-11-enoyl in the cytosol. Phosphatidylserine decarboxylase (n-C18:1) (EC 4.1.1.65), encoded by 0000000.0.peg.230.
- H2O + 5-Hydroxyisourate => Allantoin + CO2 in the cytosol. rxn04133, encoded by 0000000.0.peg.0.
- Allantoin + H2O <=> H+ + Allantoate in the cytosol. Allantoin amidohydrolase (EC 3.5.2.5), encoded by 0000000.0.peg.3247.
- H2O + 5-Hydroxyisourate => CO2 + (R)-Allantoin in the cytosol. rxn04132, encoded by 0000000.0.peg.0.
- FMNH2 + butanesulfonate + O2 => H2O + Sulfite + FMN + Butanal in the cytosol. FMNH2-dependent monooxygenase (butanesulfonate) (EC 1.14.14.5), encoded by 0000000.0.peg.885.
- 2 2-Methylbutyryl-CoA + O2 => 2 H2O + 2 Tiglyl-CoA in the cytosol. (S)-2-methylbutanoyl-CoA:oxygen 2,3-oxidoreductase (EC 1.3.99.2), encoded by 0000000.0.peg.2419 or 0000000.0.peg.3287 or 0000000.0.peg.3724 or 0000000.0.peg.452.
- Succinylbenzoyl-CoA => 1-4-Dihydroxy-2-naphthoate + CoA in the cytosol. O-Succinylbenzoyl-CoA 1,4-dihydroxy-2-naphthoate-lyase (EC 4.1.3.36), encoded by 0000000.0.peg.3083.
- 5 H2O + Dextrin => 6 D-Glucose in the cytosol. Maltodextrin glucosidase (dextrin), encoded by 0000000.0.peg.285.
- H2O + cellobiose 6-phoshate <=> D-Glucose + D-glucose-6-phosphate in the cytosol. 6-Phospho-beta-D-glucosyl-(1,4)-D-gluxose glucohydrolase (EC 3.2.1.86), encoded by 0000000.0.peg.342 or 0000000.0.peg.3861 or 0000000.0.peg.3931 or 0000000.0.peg.4017.
- H2O + Maltotetraose <=> D-Glucose + Amylotriose in the cytosol. Maltodextrin glucosidase (maltotetraose), encoded by 0000000.0.peg.285.
- beta-Methylglucoside + H2O <=> D-Glucose + Methanol in the cytosol. beta-glucosidase (EC 3.2.1.21), encoded by 0000000.0.peg.342 or 0000000.0.peg.3931 or 0000000.0.peg.584.
- H2O + Maltohexaose <=> D-Glucose + Maltopentaose in the cytosol. Maltodextrin glucosidase (maltohexaose), encoded by 0000000.0.peg.285.
- H2O + Maltoheptaose <=> D-Glucose + Maltohexaose in the cytosol. Maltodextrin glucosidase (maltoheptaose), encoded by 0000000.0.peg.285.
- D-Glucose <=> D-Fructose in the cytosol. xylose isomerase (EC 5.3.1.5), encoded by 0000000.0.peg.1764.
- ATP + D-Fructose <=> D-fructose-6-phosphate + ADP in the cytosol. ATP:D-fructose 6-phosphotransferase (EC 2.7.1.1), encoded by 0000000.0.peg.586 or 0000000.0.peg.617.
- D-mannose-6-phosphate <=> D-fructose-6-phosphate in the cytosol. D-Mannose-6-phosphate ketol-isomerase (EC 5.3.1.8), encoded by 0000000.0.peg.1203 or 0000000.0.peg.3586 or 0000000.0.peg.587.
- D-glucose-6-phosphate <=> D-fructose-6-phosphate in the cytosol. D-Glucose-6-phosphate ketol-isomerase (EC 5.3.1.9), encoded by 0000000.0.peg.3138.
- NAD + D-mannitol-1-phosphate <=> H+ + D-fructose-6-phosphate + NADH in the cytosol. D-Mannitol-1-phosphate:NAD+ 5-oxidoreductase (EC 1.1.1.17), encoded by 0000000.0.peg.400.
- H2O + alpha-Methyl-D-glucoside <=> D-Glucose + Methanol in the cytosol. beta-glucosidase (methyl-alpha-D-glucoside) (EC 3.2.1.21), encoded by 0000000.0.peg.342 or 0000000.0.peg.3931 or 0000000.0.peg.584.
- H2O + LACT <=> D-Glucose + Galactose in the cytosol. Lactose galactohydrolase (EC 3.2.1.108), encoded by 0000000.0.peg.3419 or 0000000.0.peg.708.
- H2O + Brachiose <=> 2 D-Glucose in the cytosol. Isomaltose 6-alpha-D-glucanohydrolase (EC 3.2.1.10), encoded by 0000000.0.peg.285.
- H2O + Maltopentaose <=> D-Glucose + Maltotetraose in the cytosol. Maltodextrin glucosidase (maltopentaose), encoded by 0000000.0.peg.285.
- H2O + Arbutin-6P <=> D-glucose-6-phosphate + Quinol in the cytosol. Arbutin 6-phosphate glucohydrolase (EC 3.2.1.86), encoded by 0000000.0.peg.342 or 0000000.0.peg.3861 or 0000000.0.peg.3931 or 0000000.0.peg.4017.
- H2O + Salicin-6P <=> D-glucose-6-phosphate + Saligenin in the cytosol. Salicin 6-phosphate glucohydrolase (EC 3.2.1.86), encoded by 0000000.0.peg.342 or 0000000.0.peg.3861 or 0000000.0.peg.3931 or 0000000.0.peg.4017.
- 4 H+ + 4 Cytochrome c2+ + O2 <=> 2 H2O + 4 Cytochrome c3+ in the cytosol. Ferrocytochrome-c:oxygen oxidoreductase (EC 1.9.3.1), encoded by 0000000.0.peg.1491 and 0000000.0.peg.1492 and 0000000.0.peg.1493 and 0000000.0.peg.1494.
- 1,2-Dianteisoheptadecanoyl-sn-glycerol + UDP-glucose <=> UDP + Monoglucosyl-1,2 dianteisoheptadecanoylglycerol in the cytosol. anteisoheptadecanoyl-UDP-glucosyltransferase (monoglucosyl), encoded by 0000000.0.peg.2198.
- Monoglucosyl-1,2 dianteisoheptadecanoylglycerol + UDP-glucose <=> UDP + Diglucosyl-1,2 dianteisoheptadecanoylglycerol in the cytosol. anteisoheptadecanoyl-UDP-glucosyltransferase (diglucosyl), encoded by 0000000.0.peg.2198.
- Diglucosyl-1,2 dianteisoheptadecanoylglycerol + 24 CDPglycerol <=> Anteisoheptadecanoyllipoteichoic acid (n=24), linked, unsubstituted + 24 CMP in the cytosol. anteisoheptadecanoyl-lipoteichoic acid synthesis (n=24), linked, unsubstituted (EC 2.7.8.12), encoded by 0000000.0.peg.3579.
- 24 UDP-N-acetylglucosamine + Anteisoheptadecanoyllipoteichoic acid (n=24), linked, unsubstituted <=> 24 UDP + Anteisoheptadecanoyllipoteichoic acid (n=24), linked, N-acetyl-D-glucosamine in the cytosol. anteisoheptadecanoyl-lipoteichoic acid synthesis (n=24), linked, N-acetylglucosamine substituted (EC 2.7.8.-), encoded by 0000000.0.peg.3559.
- 24 UDP-glucose + Anteisoheptadecanoyllipoteichoic acid (n=24), linked, unsubstituted <=> Anteisoheptadecanoyllipoteichoic acid (n=24), linked, glucose substituted + 24 UDP in the cytosol. anteisoheptadecanoyl-lipoteichoic acid synthesis (n=24), linked, glucose substituted (EC 2.4.1.52), encoded by 0000000.0.peg.3580.
- 24 ATP + Anteisoheptadecanoyllipoteichoic acid (n=24), linked, unsubstituted + 24 D-Alanine => Anteisoheptadecanoyllipoteichoic acid (n=24), linked, D-alanine substituted + 24 AMP + 24 PPi in the cytosol. anteisoheptadecanoyl-lipoteichoic acid synthesis (n=24), unlinked, D-alanine substituted, encoded by 0000000.0.peg.3858.
- (S,S)-2,3-Butanediol + NAD <=> H+ + NADH + (S)-Acetoin in the cytosol. (S,S)-Butane-2,3-diol:NAD+ oxidoreductase (EC 1.1.1.76), encoded by 0000000.0.peg.624.
- H+ + NADH + (2E)-Decenoyl-CoA => Decanoyl-CoA + NAD in the cytosol. acyl-CoA dehydrogenase (decanoyl-CoA) (EC 1.3.99.3), encoded by 0000000.0.peg.3287 or 0000000.0.peg.3724 or 0000000.0.peg.452.
- H+ + H2O + L-2-Lysophosphatidylethanolamine => ocdca + Glycerophosphoethanolamine in the cytosol. Lysophospholipase L1 (2-acylglycerophosphoethanolamine, n-C18:0) (periplasm) (EC 3.1.1.5), encoded by 0000000.0.peg.3054 or 0000000.0.peg.3054.
- trdrd + H2O2 => trdox + 2 H2O in the cytosol. hydrogen peroxide reductase (thioredoxin) (EC 1.11.1.-), encoded by 0000000.0.peg.2853.
- Dihydrolipoamide + NAD <=> Lipoamide + H+ + NADH in the cytosol. Dihydrolipoamide:NAD+ oxidoreductase (EC 1.8.1.4), encoded by 0000000.0.peg.1463 or 0000000.0.peg.2410 or 0000000.0.peg.809.
- 0.6692 dGTP + 0.8807 TTP + 0.6684 dCTP + 0.884 dATP <=> DNA + 3.1023 PPi in the cytosol. DNA synthesis, encoded by (0000000.0.peg.1 and 0000000.0.peg.1573 and 0000000.0.peg.1596 and 0000000.0.peg.1614 and 0000000.0.peg.1661 and 0000000.0.peg.1812 and 0000000.0.peg.1813 and 0000000.0.peg.19 and 0000000.0.peg.2 and 0000000.0.peg.2111 and 0000000.0.peg.2283 and 0000000.0.peg.2325 and 0000000.0.peg.2326 and 0000000.0.peg.2525 and 0000000.0.peg.2559 and 0000000.0.peg.2901 and 0000000.0.peg.2926 and 0000000.0.peg.31 and 0000000.0.peg.3638 and 0000000.0.peg.4050 and 0000000.0.peg.4096 and 0000000.0.peg.6 and 0000000.0.peg.662 and 0000000.0.peg.663 and 0000000.0.peg.7) or (0000000.0.peg.1 and 0000000.0.peg.1573 and 0000000.0.peg.1596 and 0000000.0.peg.1614 and 0000000.0.peg.1661 and 0000000.0.peg.1812 and 0000000.0.peg.1813 and 0000000.0.peg.19 and 0000000.0.peg.2 and 0000000.0.peg.2111 and 0000000.0.peg.2283 and 0000000.0.peg.2325 and 0000000.0.peg.2326 and 0000000.0.peg.2525 and 0000000.0.peg.2559 and 0000000.0.peg.2901 and 0000000.0.peg.2926 and 0000000.0.peg.31 and 0000000.0.peg.4050 and 0000000.0.peg.4096 and 0000000.0.peg.6 and 0000000.0.peg.662 and 0000000.0.peg.663 and 0000000.0.peg.7) or (0000000.0.peg.1 and 0000000.0.peg.1573 and 0000000.0.peg.1596 and 0000000.0.peg.1614 and 0000000.0.peg.1661 and 0000000.0.peg.1812 and 0000000.0.peg.1813 and 0000000.0.peg.19 and 0000000.0.peg.2 and 0000000.0.peg.2283 and 0000000.0.peg.2325 and 0000000.0.peg.2326 and 0000000.0.peg.2525 and 0000000.0.peg.2559 and 0000000.0.peg.2901 and 0000000.0.peg.2926 and 0000000.0.peg.31 and 0000000.0.peg.3638 and 0000000.0.peg.4050 and 0000000.0.peg.4096 and 0000000.0.peg.6 and 0000000.0.peg.662 and 0000000.0.peg.663 and 0000000.0.peg.7) or (0000000.0.peg.1 and 0000000.0.peg.1573 and 0000000.0.peg.1596 and 0000000.0.peg.1614 and 0000000.0.peg.1661 and 0000000.0.peg.1812 and 0000000.0.peg.1813 and 0000000.0.peg.19 and 0000000.0.peg.2 and 0000000.0.peg.2283 and 0000000.0.peg.2325 and 0000000.0.peg.2326 and 0000000.0.peg.2525 and 0000000.0.peg.2559 and 0000000.0.peg.2901 and 0000000.0.peg.2926 and 0000000.0.peg.31 and 0000000.0.peg.4050 and 0000000.0.peg.4096 and 0000000.0.peg.6 and 0000000.0.peg.662 and 0000000.0.peg.663 and 0000000.0.peg.7) or (0000000.0.peg.1 and 0000000.0.peg.1573 and 0000000.0.peg.1596 and 0000000.0.peg.1614 and 0000000.0.peg.1661 and 0000000.0.peg.1812 and 0000000.0.peg.1813 and 0000000.0.peg.19 and 0000000.0.peg.2 and 0000000.0.peg.2111 and 0000000.0.peg.2283 and 0000000.0.peg.2325 and 0000000.0.peg.2326 and 0000000.0.peg.2525 and 0000000.0.peg.2559 and 0000000.0.peg.2901 and 0000000.0.peg.2926 and 0000000.0.peg.31 and 0000000.0.peg.3638 and 0000000.0.peg.4050 and 0000000.0.peg.4096 and 0000000.0.peg.6 and 0000000.0.peg.662 and 0000000.0.peg.663 and 0000000.0.peg.7) or (0000000.0.peg.1 and 0000000.0.peg.1573 and 0000000.0.peg.1596 and 0000000.0.peg.1614 and 0000000.0.peg.1661 and 0000000.0.peg.1812 and 0000000.0.peg.1813 and 0000000.0.peg.19 and 0000000.0.peg.2 and 0000000.0.peg.2111 and 0000000.0.peg.2283 and 0000000.0.peg.2325 and 0000000.0.peg.2326 and 0000000.0.peg.2525 and 0000000.0.peg.2559 and 0000000.0.peg.2901 and 0000000.0.peg.2926 and 0000000.0.peg.31 and 0000000.0.peg.4050 and 0000000.0.peg.4096 and 0000000.0.peg.6 and 0000000.0.peg.662 and 0000000.0.peg.663 and 0000000.0.peg.7) or (0000000.0.peg.1 and 0000000.0.peg.1573 and 0000000.0.peg.1596 and 0000000.0.peg.1614 and 0000000.0.peg.1661 and 0000000.0.peg.1812 and 0000000.0.peg.1813 and 0000000.0.peg.19 and 0000000.0.peg.2 and 0000000.0.peg.2283 and 0000000.0.peg.2325 and 0000000.0.peg.2326 and 0000000.0.peg.2525 and 0000000.0.peg.2559 and 0000000.0.peg.2901 and 0000000.0.peg.2926 and 0000000.0.peg.31 and 0000000.0.peg.3638 and 0000000.0.peg.4050 and 0000000.0.peg.4096 and 0000000.0.peg.6 and 0000000.0.peg.662 and 0000000.0.peg.663 and 0000000.0.peg.7) or (0000000.0.peg.1 and 0000000.0.peg.1573 and 0000000.0.peg.1596 and 0000000.0.peg.1614 and 0000000.0.peg.1661 and 0000000.0.peg.1812 and 0000000.0.peg.1813 and 0000000.0.peg.19 and 0000000.0.peg.2 and 0000000.0.peg.2283 and 0000000.0.peg.2325 and 0000000.0.peg.2326 and 0000000.0.peg.2525 and 0000000.0.peg.2559 and 0000000.0.peg.2901 and 0000000.0.peg.2926 and 0000000.0.peg.31 and 0000000.0.peg.4050 and 0000000.0.peg.4096 and 0000000.0.peg.6 and 0000000.0.peg.662 and 0000000.0.peg.663 and 0000000.0.peg.7).